# Cardiolipin Biosynthesis CL(a-13:0/i-19:0/i-16:0/i-15:0) (SMP0047701, PW048607)

Organism: Homo sapiens
Category: Disease

## Summary
Cardiolipin (CL) is an important component of the inner mitochondrial membrane where it constitutes about 20% of the total lipid composition. It is essential for the optimal function of numerous enzymes that are involved in mitochondrial energy metabolism. (Wikipedia) Cardiolipin biosynthesis occurs mainly in the mitochondria, but there also exists an alternative synthesis route for CDP-diacylglycerol that takes place in the endoplasmic reticulum. This second route may supplement this pathway. All membrane-localized enzymes are coloured dark green in the image. First, dihydroxyacetone phosphate (or glycerone phosphate) from glycolysis is used by the cytosolic enzyme glycerol-3-phosphate dehydrogenase [NAD(+)] to synthesize sn-glycerol 3-phosphate. Second, the mitochondrial outer membrane enzyme glycerol-3-phosphate acyltransferase esterifies an acyl-group to the sn-1 position of sn-glycerol 3-phosphate to form 1-acyl-sn-glycerol 3-phosphate (lysophosphatidic acid or LPA). Third, the enzyme 1-acyl-sn-glycerol-3-phosphate acyltransferase converts LPA into phosphatidic acid (PA or 1,2-diacyl-sn-glycerol 3-phosphate) by esterifying an acyl-group to the sn-2 position of the glycerol backbone. PA is then transferred to the inner mitochondrial membrane to continue cardiolipin synthesis. Fourth, magnesium-dependent phosphatidate cytidylyltransferase catalyzes the conversion of PA into CDP-diacylglycerol. Fifth, CDP-diacylglycerol--glycerol-3-phosphate 3-phosphatidyltransferase synthesizes phosphatidylglycerophosphate (PGP). Sixth, phosphatidylglycerophosphatase and protein-tyrosine phosphatase dephosphorylates PGP to form phosphatidylglycerol (PG). Last, cardiolipin synthase catalyzes the synthesis of cardiolipin by transferring a phosphatidyl group from a second CDP-diacylglycerol to PG. It requires a divalent metal cation cofactor. Newly synthesized cardiolipins undergo remodeling, a process carried out by the enzyme tafazzin. A mutated tafazzin gene disrupts this post-synthetic remodeling and causes Barth syndrome (BTHS), an X-linked human disease (PMID: 16973164). BTHS patients seem to lack acyl specificity and consequently, many potential cardiolipin species can exist (PMID: 16226238).

## Proteins
Phosphatidate cytidylyltransferase 2 (CDS2, O95674); Cardiolipin synthase (CRLS1, Q9UJA2); CDP-diacylglycerol--glycerol-3-phosphate 3-phosphatidyltransferase, mitochondrial (PGS1, Q32NB8); Glycerol-3-phosphate acyltransferase 1, mitochondrial (GPAM, Q9HCL2); Glycerol-3-phosphate dehydrogenase [NAD(+)], cytoplasmic (GPD1, P21695); Phosphatidylglycerophosphatase and protein-tyrosine phosphatase 1 (PTPMT1, Q8WUK0); 1-acyl-sn-glycerol-3-phosphate acyltransferase epsilon (AGPAT5, Q9NUQ2)

## Metabolites
Anteisotridecanoyl-CoA; CDP-DG(a-13:0/i-19:0); CDP-DG(i-16:0/i-15:0); CL(a-13:0/i-19:0/i-16:0/i-15:0); Coenzyme A; Cytidine monophosphate; Cytidine triphosphate; Dihydroxyacetone phosphate; Glycerol 3-phosphate; Hydrogen Ion; Isononadecanoyl-CoA; LPA(a-13:0/0:0); NAD; NADH; PA(a-13:0/i-19:0); PG(a-13:0/i-19:0); PGP(a-13:0/i-19:0); Phosphate; Pyrophosphate; Water

## Steps
1. NADH + Dihydroxyacetone phosphate + Hydrogen Ion => NAD + Glycerol 3-phosphate; catalysed by Glycerol-3-phosphate dehydrogenase [NAD(+)], cytoplasmic (GPD1)
2. Anteisotridecanoyl-CoA + Glycerol 3-phosphate => Coenzyme A + LPA(a-13:0/0:0); catalysed by Glycerol-3-phosphate acyltransferase 1, mitochondrial (GPAM)
3. LPA(a-13:0/0:0) + Isononadecanoyl-CoA => Coenzyme A + PA(a-13:0/i-19:0); catalysed by 1-acyl-sn-glycerol-3-phosphate acyltransferase epsilon (AGPAT5)
4. Cytidine triphosphate + PA(a-13:0/i-19:0) => CDP-DG(a-13:0/i-19:0) + Pyrophosphate; catalysed by Phosphatidate cytidylyltransferase 2 (CDS2); EC 2.7.7.41
5. CDP-DG(a-13:0/i-19:0) + Glycerol 3-phosphate => Cytidine monophosphate + PGP(a-13:0/i-19:0); catalysed by CDP-diacylglycerol--glycerol-3-phosphate 3-phosphatidyltransferase, mitochondrial (PGS1); EC 2.7.8.5
6. Water + PGP(a-13:0/i-19:0) => PG(a-13:0/i-19:0) + Phosphate; catalysed by Phosphatidylglycerophosphatase and protein-tyrosine phosphatase 1 (PTPMT1)
7. PG(a-13:0/i-19:0) + CDP-DG(i-16:0/i-15:0) => Cytidine monophosphate + CL(a-13:0/i-19:0/i-16:0/i-15:0); catalysed by Cardiolipin synthase (CRLS1)

## Linked pathways
Glycolysis via Dihydroxyacetone phosphate

## References
PMID 16678169, PMID 21173190, PMID 22409430, PMID 18238778, PMID 16460752, PMID 24549054, PMID 7772607, PMID 14702039, PMID 17974005